tunicamycin biosynthesis in an organism or community that the file does not name
Subsystem of miBC2022_Adlercreutzia_agrestimuris_DSM109821-draft (thh32/MiMiC2), a genome-scale metabolic model of an organism or community that the file does not name. It holds 15 reactions and 1 gene.

1. NAD+ phosphohydrolase, EC 3.6.1.23, 3.6.1.9, 3.6.1.19
   H2O + NAD → 2 H+ + AMP + Nicotinamide ribonucleotide  (cytosol)
   Genes: NODE_1_length_816679_cov_539.332728_216313_215471

2. FAD nucleotidohydrolase, EC 3.6.1.23, 3.6.1.9, 3.6.1.19
   H2O + FAD → 2 H+ + AMP + FMN  (cytosol)
   Genes: NODE_1_length_816679_cov_539.332728_216313_215471

3. UDP-glucose glucophosphohydrolase, EC 3.6.1.23, 3.6.1.9, 3.6.1.19
   H2O + UDP-glucose → 2 H+ + UMP + Glucose-1-phosphate  (cytosol)
   Genes: NODE_1_length_816679_cov_539.332728_216313_215471

4. GTP diphosphohydrolase (diphosphate-forming), EC 3.6.1.23, 3.6.1.9, 3.6.1.19
   H2O + GTP → 2 H+ + PPi + GMP  (cytosol)
   Genes: NODE_1_length_816679_cov_539.332728_216313_215471

5. 3'-phosphoadenylyl-sulfate sulfohydrolase, EC 3.6.1.23, 3.6.1.9, 3.6.1.19
   H2O + 3-phosphoadenylylsulfate → 2 H+ + Adenosine 3-5-bisphosphate + Sulfate  (cytosol)
   Genes: NODE_1_length_816679_cov_539.332728_216313_215471

6. Uridine triphosphate pyrophosphohydrolase, EC 3.6.1.23, 3.6.1.9, 3.6.1.19
   H2O + UTP → 2 H+ + PPi + UMP  (cytosol)
   Genes: NODE_1_length_816679_cov_539.332728_216313_215471

7. Inosine 5'-triphosphate pyrophosphohydrolase, EC 3.6.1.23, 3.6.1.9, 3.6.1.19
   H2O + ITP → 2 H+ + PPi + IMP  (cytosol)
   Genes: NODE_1_length_816679_cov_539.332728_216313_215471

8. 2'-Deoxyguanosine 5'-triphosphate diphosphohydrolase, EC 3.6.1.23, 3.6.1.9, 3.6.1.19
   H2O + dGTP → 2 H+ + PPi + dGMP  (cytosol)
   Genes: NODE_1_length_816679_cov_539.332728_216313_215471

9. dUTP nucleotidohydrolase, EC 3.6.1.23, 3.6.1.9, 3.6.1.19
   H2O + dUTP → 2 H+ + PPi + dUMP  (cytosol)
   Genes: NODE_1_length_816679_cov_539.332728_216313_215471

10. XTP pyrophosphohydrolase, EC 3.6.1.23, 3.6.1.9, 3.6.1.19
   H2O + XTP → 2 H+ + PPi + XMP  (cytosol)
   Genes: NODE_1_length_816679_cov_539.332728_216313_215471

11. Deamino-NAD+ nucleotidohydrolase, EC 3.6.1.23, 3.6.1.9, 3.6.1.19
   H2O + Deamido-NAD → 2 H+ + AMP + Nicotinate ribonucleotide  (cytosol)
   Genes: NODE_1_length_816679_cov_539.332728_216313_215471

12. Dephospho-CoA nucleotidohydrolase, EC 3.6.1.23, 3.6.1.9, 3.6.1.19
   H2O + Dephospho-CoA → 2 H+ + AMP + Phosphopantetheine  (cytosol)
   Genes: NODE_1_length_816679_cov_539.332728_216313_215471

13. 2'-Deoxyinosine-5'-triphosphate pyrophosphohydrolase, EC 3.6.1.23, 3.6.1.9, 3.6.1.19
   H2O + dITP → 2 H+ + PPi + dIMP  (cytosol)
   Genes: NODE_1_length_816679_cov_539.332728_216313_215471

14. Dinucleotide nucleotidohydrolase, EC 3.6.1.23, 3.6.1.9, 3.6.1.19
   H2O + Dinucleotide → 2 Mononucleotide  (cytosol)
   Genes: NODE_1_length_816679_cov_539.332728_216313_215471

15. inosine triphosphate pyrophosphatase, EC 3.6.1.23, 3.6.1.9, 3.6.1.19
   H2O + 6-Thioinosine-5'-triphosphate → H+ + PPi + 6-Thioinosine 5'-monophosphate  (cytosol)
   Genes: NODE_1_length_816679_cov_539.332728_216313_215471